A KEGG organism pathway
Organism: Sphingomonas hengshuiensis (Prokaryotes > Bacteria > Alphaproteobacteria > Sphingomonas)
Projected from a reference pathway through KEGG orthologs, so not all of it need apply to this organism.

Reaction sequence 1
(1) Acetyl-[acyl-carrier protein] + Malonyl-[acyl-carrier protein] => Acetoacetyl-[acp]. Acetyl-[acyl-carrier protein] + Malonyl-[acyl-carrier protein] <=> Acetoacetyl-[acp] + CO2 + Acyl-carrier protein (R04355, EC 2.3.1.179). Catalysed by 3-oxoacyl-[acyl-carrier-protein] synthase II: TS85_05925.
(2) Acetoacetyl-[acp] => (3R)-3-Hydroxybutanoyl-[acyl-carrier protein]. (3R)-3-Hydroxybutanoyl-[acyl-carrier protein] + NADP+ <=> Acetoacetyl-[acp] + NADPH + H+ (R04533, EC 1.1.1.100). Catalysed by 3-oxoacyl-[acyl-carrier protein] reductase: TS85_05910, TS85_12260, TS85_20670, TS85_21535.
(3) (3R)-3-Hydroxybutanoyl-[acyl-carrier protein] => But-2-enoyl-[acyl-carrier protein]. (3R)-3-Hydroxybutanoyl-[acyl-carrier protein] <=> But-2-enoyl-[acyl-carrier protein] + H2O (R04428, EC 4.2.1.59). Catalysed by 3-hydroxyacyl-[acyl-carrier-protein] dehydratase: TS85_07185.
(4) But-2-enoyl-[acyl-carrier protein] => Butyryl-[acp]. Butyryl-[acp] + NAD+ <=> But-2-enoyl-[acyl-carrier protein] + NADH + H+ (R04429, EC 1.3.1.9). Catalysed by enoyl-[acyl-carrier protein] reductase I: TS85_18205; enoyl-[acyl-carrier protein] reductase II: TS85_20545. Alternatively: Butyryl-[acp] + NADP+ <=> But-2-enoyl-[acyl-carrier protein] + NADPH + H+ (R04430, EC 1.3.1.10). Catalysed by enoyl-[acyl-carrier protein] reductase I: TS85_18205.
(5) Butyryl-[acp] + Malonyl-[acyl-carrier protein] => 3-Oxohexanoyl-[acp]. Butyryl-[acp] + Malonyl-[acyl-carrier protein] <=> 3-Oxohexanoyl-[acp] + CO2 + Acyl-carrier protein (R04952, EC 2.3.1.179). Catalysed by 3-oxoacyl-[acyl-carrier-protein] synthase II: TS85_05925.
(6) 3-Oxohexanoyl-[acp] => (3R)-3-Hydroxyhexanoyl-[acyl-carrier protein]. (3R)-3-Hydroxyhexanoyl-[acyl-carrier protein] + NADP+ <=> 3-Oxohexanoyl-[acp] + NADPH + H+ (R04953, EC 1.1.1.100). Catalysed by 3-oxoacyl-[acyl-carrier protein] reductase: TS85_05910, TS85_12260, TS85_20670, TS85_21535.
(7) (3R)-3-Hydroxyhexanoyl-[acyl-carrier protein] => trans-Hex-2-enoyl-[acp]. (3R)-3-Hydroxyhexanoyl-[acyl-carrier protein] <=> trans-Hex-2-enoyl-[acp] + H2O (R04954, EC 4.2.1.59). Catalysed by 3-hydroxyacyl-[acyl-carrier-protein] dehydratase: TS85_07185.
(8) trans-Hex-2-enoyl-[acp] => Hexanoyl-[acp]. Hexanoyl-[acp] + NAD+ <=> trans-Hex-2-enoyl-[acp] + NADH + H+ (R04955, EC 1.3.1.9). Catalysed by enoyl-[acyl-carrier protein] reductase I: TS85_18205; enoyl-[acyl-carrier protein] reductase II: TS85_20545. Alternatively: Hexanoyl-[acp] + NADP+ <=> trans-Hex-2-enoyl-[acp] + NADPH + H+ (R04956, EC 1.3.1.10). Catalysed by enoyl-[acyl-carrier protein] reductase I: TS85_18205.
(9) Hexanoyl-[acp] + Malonyl-[acyl-carrier protein] => 3-Oxooctanoyl-[acp]. Hexanoyl-[acp] + Malonyl-[acyl-carrier protein] <=> 3-Oxooctanoyl-[acp] + CO2 + Acyl-carrier protein (R04957, EC 2.3.1.179). Catalysed by 3-oxoacyl-[acyl-carrier-protein] synthase II: TS85_05925.
(10) 3-Oxooctanoyl-[acp] => (3R)-3-Hydroxyoctanoyl-[acyl-carrier protein]. (3R)-3-Hydroxyoctanoyl-[acyl-carrier protein] + NADP+ <=> 3-Oxooctanoyl-[acp] + NADPH + H+ (R04536, EC 1.1.1.100). Catalysed by 3-oxoacyl-[acyl-carrier protein] reductase: TS85_05910, TS85_12260, TS85_20670, TS85_21535.
(11) (3R)-3-Hydroxyoctanoyl-[acyl-carrier protein] => trans-Oct-2-enoyl-[acp]. (3R)-3-Hydroxyoctanoyl-[acyl-carrier protein] <=> trans-Oct-2-enoyl-[acp] + H2O (R04537, EC 4.2.1.59). Catalysed by 3-hydroxyacyl-[acyl-carrier-protein] dehydratase: TS85_07185.
(12) trans-Oct-2-enoyl-[acp] => Octanoyl-[acp]. Octanoyl-[acp] + NAD+ <=> trans-Oct-2-enoyl-[acp] + NADH + H+ (R04958, EC 1.3.1.9). Catalysed by enoyl-[acyl-carrier protein] reductase I: TS85_18205; enoyl-[acyl-carrier protein] reductase II: TS85_20545. Alternatively: Octanoyl-[acp] + NADP+ <=> trans-Oct-2-enoyl-[acp] + NADPH + H+ (R04959, EC 1.3.1.10). Catalysed by enoyl-[acyl-carrier protein] reductase I: TS85_18205.
(13) Octanoyl-[acp] + Malonyl-[acyl-carrier protein] => 3-Oxodecanoyl-[acp]. Octanoyl-[acp] + Malonyl-[acyl-carrier protein] <=> 3-Oxodecanoyl-[acp] + CO2 + Acyl-carrier protein (R04960, EC 2.3.1.179). Catalysed by 3-oxoacyl-[acyl-carrier-protein] synthase II: TS85_05925.
(14) 3-Oxodecanoyl-[acp] => (3R)-3-Hydroxydecanoyl-[acyl-carrier protein]. (3R)-3-Hydroxydecanoyl-[acyl-carrier protein] + NADP+ <=> 3-Oxodecanoyl-[acp] + NADPH (R04534, EC 1.1.1.100). Catalysed by 3-oxoacyl-[acyl-carrier protein] reductase: TS85_05910, TS85_12260, TS85_20670, TS85_21535.
(15) (3R)-3-Hydroxydecanoyl-[acyl-carrier protein] => trans-Dec-2-enoyl-[acp]. (3R)-3-Hydroxydecanoyl-[acyl-carrier protein] <=> trans-Dec-2-enoyl-[acp] + H2O (R04535, EC 4.2.1.59). Catalysed by 3-hydroxyacyl-[acyl-carrier-protein] dehydratase: TS85_07185.
(16) trans-Dec-2-enoyl-[acp] => Decanoyl-[acp]. Decanoyl-[acp] + NAD+ <=> trans-Dec-2-enoyl-[acp] + NADH + H+ (R04961, EC 1.3.1.9). Catalysed by enoyl-[acyl-carrier protein] reductase I: TS85_18205; enoyl-[acyl-carrier protein] reductase II: TS85_20545. Alternatively: Decanoyl-[acp] + NADP+ <=> trans-Dec-2-enoyl-[acp] + NADPH + H+ (R04962, EC 1.3.1.10). Catalysed by enoyl-[acyl-carrier protein] reductase I: TS85_18205.
(17) Decanoyl-[acp] + Malonyl-[acyl-carrier protein] => 3-Oxododecanoyl-[acp]. Decanoyl-[acp] + Malonyl-[acyl-carrier protein] <=> 3-Oxododecanoyl-[acp] + CO2 + Acyl-carrier protein (R04963, EC 2.3.1.179). Catalysed by 3-oxoacyl-[acyl-carrier-protein] synthase II: TS85_05925.
(18) 3-Oxododecanoyl-[acp] => (3R)-3-Hydroxydodecanoyl-[acyl-carrier protein]. (3R)-3-Hydroxydodecanoyl-[acyl-carrier protein] + NADP+ <=> 3-Oxododecanoyl-[acp] + NADPH + H+ (R04964, EC 1.1.1.100). Catalysed by 3-oxoacyl-[acyl-carrier protein] reductase: TS85_05910, TS85_12260, TS85_20670, TS85_21535.
(19) (3R)-3-Hydroxydodecanoyl-[acyl-carrier protein] => trans-Dodec-2-enoyl-[acp]. (3R)-3-Hydroxydodecanoyl-[acyl-carrier protein] <=> trans-Dodec-2-enoyl-[acp] + H2O (R04965, EC 4.2.1.59). Catalysed by 3-hydroxyacyl-[acyl-carrier-protein] dehydratase: TS85_07185.
(20) trans-Dodec-2-enoyl-[acp] => Dodecanoyl-[acyl-carrier protein]. Dodecanoyl-[acyl-carrier protein] + NAD+ <=> trans-Dodec-2-enoyl-[acp] + NADH + H+ (R04724, EC 1.3.1.9). Catalysed by enoyl-[acyl-carrier protein] reductase I: TS85_18205; enoyl-[acyl-carrier protein] reductase II: TS85_20545. Alternatively: Dodecanoyl-[acyl-carrier protein] + NADP+ <=> trans-Dodec-2-enoyl-[acp] + NADPH + H+ (R04725, EC 1.3.1.10). Catalysed by enoyl-[acyl-carrier protein] reductase I: TS85_18205.
(21) Dodecanoyl-[acyl-carrier protein] + Malonyl-[acyl-carrier protein] => 3-Oxotetradecanoyl-[acp]. Dodecanoyl-[acyl-carrier protein] + Malonyl-[acyl-carrier protein] <=> 3-Oxotetradecanoyl-[acp] + CO2 + Acyl-carrier protein (R04726, EC 2.3.1.179). Catalysed by 3-oxoacyl-[acyl-carrier-protein] synthase II: TS85_05925.
(22) 3-Oxotetradecanoyl-[acp] => (3R)-3-Hydroxytetradecanoyl-[acyl-carrier protein]. (3R)-3-Hydroxytetradecanoyl-[acyl-carrier protein] + NADP+ <=> 3-Oxotetradecanoyl-[acp] + NADPH + H+ (R04566, EC 1.1.1.100). Catalysed by 3-oxoacyl-[acyl-carrier protein] reductase: TS85_05910, TS85_12260, TS85_20670, TS85_21535.
(23) (3R)-3-Hydroxytetradecanoyl-[acyl-carrier protein] => trans-Tetradec-2-enoyl-[acp]. (3R)-3-Hydroxytetradecanoyl-[acyl-carrier protein] <=> trans-Tetradec-2-enoyl-[acp] + H2O (R04568, EC 4.2.1.59). Catalysed by 3-hydroxyacyl-[acyl-carrier-protein] dehydratase: TS85_07185.
(24) trans-Tetradec-2-enoyl-[acp] => Tetradecanoyl-[acp]. Tetradecanoyl-[acp] + NAD+ <=> trans-Tetradec-2-enoyl-[acp] + NADH + H+ (R04966, EC 1.3.1.9). Catalysed by enoyl-[acyl-carrier protein] reductase I: TS85_18205; enoyl-[acyl-carrier protein] reductase II: TS85_20545. Alternatively: Tetradecanoyl-[acp] + NADP+ <=> trans-Tetradec-2-enoyl-[acp] + NADPH + H+ (R04967, EC 1.3.1.10). Catalysed by enoyl-[acyl-carrier protein] reductase I: TS85_18205.
(25) Tetradecanoyl-[acp] + Malonyl-[acyl-carrier protein] => 3-Oxohexadecanoyl-[acp]. Tetradecanoyl-[acp] + Malonyl-[acyl-carrier protein] <=> 3-Oxohexadecanoyl-[acp] + CO2 + Acyl-carrier protein (R04968, EC 2.3.1.179). Catalysed by 3-oxoacyl-[acyl-carrier-protein] synthase II: TS85_05925.
(26) 3-Oxohexadecanoyl-[acp] => (3R)-3-Hydroxypalmitoyl-[acyl-carrier protein]. (3R)-3-Hydroxypalmitoyl-[acyl-carrier protein] + NADP+ <=> 3-Oxohexadecanoyl-[acp] + NADPH + H+ (R04543, EC 1.1.1.100). Catalysed by 3-oxoacyl-[acyl-carrier protein] reductase: TS85_05910, TS85_12260, TS85_20670, TS85_21535.
(27) (3R)-3-Hydroxypalmitoyl-[acyl-carrier protein] => trans-Hexadec-2-enoyl-[acp]. (3R)-3-Hydroxypalmitoyl-[acyl-carrier protein] <=> trans-Hexadec-2-enoyl-[acp] + H2O (R04544, EC 4.2.1.59). Catalysed by 3-hydroxyacyl-[acyl-carrier-protein] dehydratase: TS85_07185.
(28) trans-Hexadec-2-enoyl-[acp] => Hexadecanoyl-[acp]. Hexadecanoyl-[acp] + NAD+ <=> trans-Hexadec-2-enoyl-[acp] + NADH + H+ (R04969, EC 1.3.1.9). Catalysed by enoyl-[acyl-carrier protein] reductase I: TS85_18205; enoyl-[acyl-carrier protein] reductase II: TS85_20545. Alternatively: Hexadecanoyl-[acp] + NADP+ <=> trans-Hexadec-2-enoyl-[acp] + NADPH + H+ (R04970, EC 1.3.1.10). Catalysed by enoyl-[acyl-carrier protein] reductase I: TS85_18205.

Reaction sequence 2
(1) Palmitoyl-CoA => trans-Hexadec-2-enoyl-CoA. Palmitoyl-CoA + FAD <=> trans-Hexadec-2-enoyl-CoA + FADH2 (R01279, EC 1.3.8.7, 1.3.8.8). Catalysed by acyl-CoA dehydrogenase: TS85_04630, TS85_09045; long-chain-acyl-CoA dehydrogenase: TS85_01095.
(2) trans-Hexadec-2-enoyl-CoA <=> (S)-3-Hydroxyhexadecanoyl-CoA. (S)-3-Hydroxyhexadecanoyl-CoA <=> trans-Hexadec-2-enoyl-CoA + H2O (R04738, EC 4.2.1.17). Catalysed by enoyl-CoA hydratase: TS85_15475.
(3) (S)-3-Hydroxyhexadecanoyl-CoA <=> 3-Oxopalmitoyl-CoA. (S)-3-Hydroxyhexadecanoyl-CoA + NAD+ <=> 3-Oxopalmitoyl-CoA + NADH + H+ (R04737, EC 1.1.1.35). Catalysed by 3-hydroxyacyl-CoA dehydrogenase: TS85_09005.
(4) 3-Oxopalmitoyl-CoA <=> Tetradecanoyl-CoA + Acetyl-CoA. Tetradecanoyl-CoA + Acetyl-CoA <=> CoA + 3-Oxopalmitoyl-CoA (R03991, EC 2.3.1.16). Catalysed by acetyl-CoA acyltransferase: TS85_02740, TS85_04565, TS85_18170, TS85_01085.
(5) Tetradecanoyl-CoA => trans-Tetradec-2-enoyl-CoA. Tetradecanoyl-CoA + FAD <=> trans-Tetradec-2-enoyl-CoA + FADH2 (R03990, EC 1.3.8.7, 1.3.8.8). Catalysed by acyl-CoA dehydrogenase: TS85_04630, TS85_09045; long-chain-acyl-CoA dehydrogenase: TS85_01095.
(6) trans-Tetradec-2-enoyl-CoA <=> (S)-3-Hydroxytetradecanoyl-CoA. (S)-3-Hydroxytetradecanoyl-CoA <=> trans-Tetradec-2-enoyl-CoA + H2O (R04740, EC 4.2.1.17). Catalysed by enoyl-CoA hydratase: TS85_15475.
(7) (S)-3-Hydroxytetradecanoyl-CoA <=> 3-Oxotetradecanoyl-CoA. (S)-3-Hydroxytetradecanoyl-CoA + NAD+ <=> 3-Oxotetradecanoyl-CoA + NADH (R04739, EC 1.1.1.35). Catalysed by 3-hydroxyacyl-CoA dehydrogenase: TS85_09005.
(8) 3-Oxotetradecanoyl-CoA <=> Lauroyl-CoA + Acetyl-CoA. Lauroyl-CoA + Acetyl-CoA <=> CoA + 3-Oxotetradecanoyl-CoA (R03858, EC 2.3.1.16). Catalysed by acetyl-CoA acyltransferase: TS85_02740, TS85_04565, TS85_18170, TS85_01085.
(9) Lauroyl-CoA => 2-trans-Dodecenoyl-CoA. Lauroyl-CoA + FAD <=> 2-trans-Dodecenoyl-CoA + FADH2 (R03857, EC 1.3.8.7, 1.3.8.8). Catalysed by acyl-CoA dehydrogenase: TS85_04630, TS85_09045; long-chain-acyl-CoA dehydrogenase: TS85_01095.
(10) 2-trans-Dodecenoyl-CoA <=> (S)-3-Hydroxydodecanoyl-CoA. (S)-3-Hydroxydodecanoyl-CoA <=> 2-trans-Dodecenoyl-CoA + H2O (R04170, EC 4.2.1.17). Catalysed by enoyl-CoA hydratase: TS85_15475.
(11) (S)-3-Hydroxydodecanoyl-CoA <=> 3-Oxododecanoyl-CoA. (S)-3-Hydroxydodecanoyl-CoA + NAD+ <=> 3-Oxododecanoyl-CoA + NADH + H+ (R04741, EC 1.1.1.35). Catalysed by 3-hydroxyacyl-CoA dehydrogenase: TS85_09005.
(12) 3-Oxododecanoyl-CoA <=> Decanoyl-CoA + Acetyl-CoA. Decanoyl-CoA + Acetyl-CoA <=> CoA + 3-Oxododecanoyl-CoA (R04742, EC 2.3.1.16). Catalysed by acetyl-CoA acyltransferase: TS85_02740, TS85_04565, TS85_18170, TS85_01085.
(13) Decanoyl-CoA => trans-Dec-2-enoyl-CoA. Decanoyl-CoA + FAD <=> trans-Dec-2-enoyl-CoA + FADH2 (R04754, EC 1.3.8.7, 1.3.8.8). Catalysed by acyl-CoA dehydrogenase: TS85_04630, TS85_09045; long-chain-acyl-CoA dehydrogenase: TS85_01095.
(14) trans-Dec-2-enoyl-CoA <=> (S)-Hydroxydecanoyl-CoA. (S)-Hydroxydecanoyl-CoA <=> trans-Dec-2-enoyl-CoA + H2O (R04744, EC 4.2.1.17). Catalysed by enoyl-CoA hydratase: TS85_15475.
(15) (S)-Hydroxydecanoyl-CoA <=> 3-Oxodecanoyl-CoA. (S)-Hydroxydecanoyl-CoA + NAD+ <=> 3-Oxodecanoyl-CoA + NADH + H+ (R04743, EC 1.1.1.35). Catalysed by 3-hydroxyacyl-CoA dehydrogenase: TS85_09005.
(16) 3-Oxodecanoyl-CoA <=> Octanoyl-CoA + Acetyl-CoA. Octanoyl-CoA + Acetyl-CoA <=> CoA + 3-Oxodecanoyl-CoA (R03778, EC 2.3.1.16). Catalysed by acetyl-CoA acyltransferase: TS85_02740, TS85_04565, TS85_18170, TS85_01085.
(17) Octanoyl-CoA => trans-Oct-2-enoyl-CoA. Octanoyl-CoA + FAD <=> trans-Oct-2-enoyl-CoA + FADH2 (R03777, EC 1.3.8.7, 1.3.8.8). Catalysed by acyl-CoA dehydrogenase: TS85_04630, TS85_09045; long-chain-acyl-CoA dehydrogenase: TS85_01095.
(18) trans-Oct-2-enoyl-CoA <=> (S)-3-Hydroxyoctanoyl-CoA. (S)-3-Hydroxyoctanoyl-CoA <=> trans-Oct-2-enoyl-CoA + H2O (R04746, EC 4.2.1.17). Catalysed by enoyl-CoA hydratase: TS85_15475.
(19) (S)-3-Hydroxyoctanoyl-CoA <=> 3-Oxooctanoyl-CoA. (S)-3-Hydroxyoctanoyl-CoA + NAD+ <=> 3-Oxooctanoyl-CoA + NADH + H+ (R04745, EC 1.1.1.35). Catalysed by 3-hydroxyacyl-CoA dehydrogenase: TS85_09005.
(20) 3-Oxooctanoyl-CoA <=> Hexanoyl-CoA + Acetyl-CoA. Hexanoyl-CoA + Acetyl-CoA <=> CoA + 3-Oxooctanoyl-CoA (R04747, EC 2.3.1.16). Catalysed by acetyl-CoA acyltransferase: TS85_02740, TS85_04565, TS85_18170, TS85_01085.
(21) Hexanoyl-CoA => trans-Hex-2-enoyl-CoA. Hexanoyl-CoA + FAD <=> trans-Hex-2-enoyl-CoA + FADH2 (R04751, EC 1.3.8.7, 1.3.8.8). Catalysed by acyl-CoA dehydrogenase: TS85_04630, TS85_09045; long-chain-acyl-CoA dehydrogenase: TS85_01095.
(22) trans-Hex-2-enoyl-CoA <=> (S)-Hydroxyhexanoyl-CoA. (S)-Hydroxyhexanoyl-CoA <=> trans-Hex-2-enoyl-CoA + H2O (R04749, EC 4.2.1.17). Catalysed by enoyl-CoA hydratase: TS85_15475.
(23) (S)-Hydroxyhexanoyl-CoA <=> 3-Oxohexanoyl-CoA. (S)-Hydroxyhexanoyl-CoA + NAD+ <=> 3-Oxohexanoyl-CoA + NADH + H+ (R04748, EC 1.1.1.35). Catalysed by 3-hydroxyacyl-CoA dehydrogenase: TS85_09005.
(24) 3-Oxohexanoyl-CoA <=> Butanoyl-CoA + Acetyl-CoA. Acetyl-CoA + Butanoyl-CoA <=> CoA + 3-Oxohexanoyl-CoA (R01177, EC 2.3.1.16, 2.3.1.9). Catalysed by acetyl-CoA C-acetyltransferase: TS85_02645, TS85_02740, TS85_04565, TS85_06240, TS85_18170; acetyl-CoA acyltransferase: TS85_02740, TS85_04565, TS85_18170, TS85_01085.
(25) Butanoyl-CoA <=> Crotonoyl-CoA. Butanoyl-CoA + FAD <=> FADH2 + Crotonoyl-CoA (R01175, EC 1.3.8.7). Catalysed by acyl-CoA dehydrogenase: TS85_04630, TS85_09045.
(26) Crotonoyl-CoA <=> (S)-3-Hydroxybutanoyl-CoA. (S)-3-Hydroxybutanoyl-CoA <=> Crotonoyl-CoA + H2O (R03026, EC 4.2.1.17). Catalysed by enoyl-CoA hydratase: TS85_15475.
(27) (S)-3-Hydroxybutanoyl-CoA <=> Acetoacetyl-CoA. (S)-3-Hydroxybutanoyl-CoA + NAD+ <=> Acetoacetyl-CoA + NADH + H+ (R01975, EC 1.1.1.35). Catalysed by 3-hydroxyacyl-CoA dehydrogenase: TS85_09005.
(28) Acetoacetyl-CoA <=> Acetyl-CoA. 2 Acetyl-CoA <=> CoA + Acetoacetyl-CoA (R00238, EC 2.3.1.16, 2.3.1.9). Catalysed by acetyl-CoA C-acetyltransferase: TS85_02645, TS85_02740, TS85_04565, TS85_06240, TS85_18170; acetyl-CoA acyltransferase: TS85_02740, TS85_04565, TS85_18170, TS85_01085.

Reaction sequence 3 (genes listed for only part of it)
(1) Acetyl-CoA => Malonyl-CoA. ATP + Acetyl-CoA + HCO3- <=> ADP + Orthophosphate + Malonyl-CoA (R00742, EC 6.4.1.2). Catalysed by acetyl-CoA carboxylase, biotin carboxylase subunit: TS85_14635; acetyl-CoA carboxylase carboxyl transferase subunit alpha: TS85_12775; acetyl-CoA carboxylase carboxyl transferase subunit beta: TS85_06920; acetyl-CoA carboxylase biotin carboxyl carrier protein: TS85_14630.
(2) Malonyl-CoA => Malonyl-[acyl-carrier protein]. Malonyl-CoA + Acyl-carrier protein <=> CoA + Malonyl-[acyl-carrier protein] (R01626, EC 2.3.1.39). Catalysed by [acyl-carrier-protein] S-malonyltransferase: TS85_05905.
(3) From the substrate of step 1: Acetyl-CoA => Acetyl-[acyl-carrier protein]. Reaction R01624. No gene is listed for this step.
(4) Acetyl-[acyl-carrier protein] + Malonyl-[acyl-carrier protein] => Acetoacetyl-[acp]. Reaction R04355 (TS85_05925), as in step 1 of reaction sequence 1.
* Alternative to steps 3-4: Acetyl-CoA + Malonyl-[acyl-carrier protein] => Acetoacetyl-[acp]. Acetyl-CoA + Malonyl-[acyl-carrier protein] <=> Acetoacetyl-[acp] + CoA + CO2 (R10707, EC 2.3.1.180). Catalysed by 3-oxoacyl-[acyl-carrier-protein] synthase III: TS85_19905.

Further reactions
* Hexadecanoic acid => Palmitoyl-CoA. ATP + Hexadecanoic acid + CoA <=> AMP + Palmitoyl-CoA + Diphosphate (R01280, EC 6.2.1.3). Catalysed by long-chain-fatty-acid---CoA ligase: TS85_16005, TS85_23495.
* Hexadecanoyl-[acp] => 3-Oxostearoyl-[acp]. Hexadecanoyl-[acp] + Malonyl-[acyl-carrier protein] <=> 3-Oxostearoyl-[acp] + Acyl-carrier protein + CO2 (R07762, EC 2.3.1.179). Catalysed by 3-oxoacyl-[acyl-carrier-protein] synthase II: TS85_05925.
* 3-Oxostearoyl-[acp] => (3R)-3-Hydroxyoctadecanoyl-[acyl-carrier protein]. 3-Oxostearoyl-[acp] + NADPH + H+ <=> (3R)-3-Hydroxyoctadecanoyl-[acyl-carrier protein] + NADP+ (R07763, EC 1.1.1.100). Catalysed by 3-oxoacyl-[acyl-carrier protein] reductase: TS85_05910, TS85_12260, TS85_20670, TS85_21535.
* (3R)-3-Hydroxyoctadecanoyl-[acyl-carrier protein] => (2E)-Octadecenoyl-[acp]. (3R)-3-Hydroxyoctadecanoyl-[acyl-carrier protein] <=> (2E)-Octadecenoyl-[acp] + H2O (R07764, EC 2.3.1.-, 4.2.1.-). Catalysed by 3-hydroxyacyl-[acyl-carrier-protein] dehydratase: TS85_07185.
* (2E)-Octadecenoyl-[acp] => Octadecanoyl-[acyl-carrier protein]. (2E)-Octadecenoyl-[acp] + NADH + H+ <=> Octadecanoyl-[acyl-carrier protein] + NAD+ (R07765, EC 1.3.1.9). Catalysed by enoyl-[acyl-carrier protein] reductase I: TS85_18205; enoyl-[acyl-carrier protein] reductase II: TS85_20545.

Name of this pathway: Fatty acid metabolism - Sphingomonas hengshuiensis
KEGG pathway sphi01212
Class: Pathway map

Modules complete in this genome
* beta-Oxidation, acyl-CoA synthesis (M00086)
* Fatty acid biosynthesis, initiation (M00082)
* Fatty acid biosynthesis, elongation (M00083)
* beta-Oxidation (M00087)
